ASYN (opencobra/COBRA.papers): Peptide metabolism
Organism: Homo sapiens
29 reactions.

reaction | equation | compartment | EC | gene rule | PMID
Metabolism (Formation/Degradation) of AlaGlyLys | 2 H2O + Alanyl-Glycyl-Lysine <-> L-Alanine + Glycine + L-Lysine | cytosol | - | - | -
Metabolism (Formation/Degradation) of GlyHisLys | 2 H2O + Glycyl-Histidyl-Lysine <-> Glycine + L-Lysine + L-Histidine | cytosol | - | - | -
Metabolism (Formation/Degradation) of GlyLysCys | 2 H2O + Glycyl-Lysyl-Cysteine <-> L-Cysteine + Glycine + L-Lysine | cytosol | - | - | -
Metabolism (Formation/Degradation) of GlyLysPhe | 2 H2O + Glycyl-Lysyl-Phenylalanine <-> Glycine + L-Lysine + L-Phenylalanine | cytosol | - | - | -
Metabolism (Formation/Degradation) of GlyValHis | 2 H2O + Glycyl-Valyl-Histidine <-> Glycine + L-Histidine + L-Valine | cytosol | - | - | -
Metabolism (Formation/Degradation) of HisGlyLys | 2 H2O + Histidyl-Lysyl-Lysine <-> Glycine + L-Lysine + L-Histidine | cytosol | - | - | -
Metabolism (Formation/Degradation) of HisLysIle | 2 H2O + Histidyl-Lysyl-Isoleucine <-> L-Lysine + L-Histidine + L-Isoleucine | cytosol | - | - | -
Metabolism (Formation/Degradation) of HisMet | H2O + Histidyl-Methionine <-> L-Methionine + L-Histidine | cytosol | - | - | -
Metabolism (Formation/Degradation) of HisMetGln | 2 H2O + Histidyl-Methionyl-Glutamine <-> L-Glutamine + L-Methionine + L-Histidine | cytosol | - | - | -
Metabolism (Formation/Degradation) of IleGlnGlu | 2 H2O + Isolecyl-Glutaminyl-Glutamate <-> L-Glutamate + L-Glutamine + L-Isoleucine | cytosol | - | - | -
Metabolism (Formation/Degradation) of GluIleLys | 2 H2O + Glutamyl-Isoleucyl-Lysine <-> L-Glutamate + L-Lysine + L-Isoleucine | cytosol | - | - | -
Metabolism (Formation/Degradation) of GluMet | H2O + Glutamyl-Methionine <-> L-Glutamate + L-Methionine | cytosol | - | - | -
Metabolism (Formation/Degradation) of AspMetAsp | 2 H2O + Aspartyl-Methionyl-Aspartate <-> 2 L-Aspartate + L-Methionine | cytosol | - | - | -
Metabolism (Formation/Degradation) of IleAsp | H2O + Isolecyl-Aspartate <-> L-Aspartate + L-Isoleucine | cytosol | - | - | -
Metabolism (Formation/Degradation) of IleArgIle | 2 H2O + Isoleucyl-Arginyl-Isoleucine <-> L-Arginine + 2 L-Isoleucine | cytosol | - | - | -
Metabolism (Formation/Degradation) of ArgAlaAla | L-Arginine + D-Alanyl-D-Alanine <-> H2O + Arginyl-Alanyl-Alanine | cytosol | - | - | -
Metabolism (Formation/Degradation) of ArgGlyGly | L-Arginine + Glycyl-Glycine <-> H2O + Arginyl-Glycyl-Glycine | cytosol | - | - | -
Metabolism (Formation/Degradation) of MetArgLeu | 2 H2O + Methionyl-Arginyl-Leucine <-> L-Arginine + L-Methionine + L-Leucine | cytosol | - | - | -
Metabolism (Formation/Degradation) of LeuVal | H2O + Leucyl-Valine <-> L-Leucine + L-Valine | cytosol | - | - | -
Metabolism (Formation/Degradation) of PheLeu | H2O + Phenylalanyl-Leucine <-> L-Leucine + L-Phenylalanine | cytosol | - | - | -
Metabolism (Formation/Degradation) of PheLeuHis | 2 H2O + Phenylalanyl-Leucyl-Histidine <-> L-Histidine + L-Leucine + L-Phenylalanine | cytosol | - | - | -
Metabolism (Formation/Degradation) of MetHisLys | 2 H2O + Methionyl-Histidyl-Lysine <-> L-Lysine + L-Methionine + L-Histidine | cytosol | - | - | -
Metabolism (Formation/Degradation) of LysPheIle | 2 H2O + Lysyl-Phenylalanyl-Isoleucine <-> L-Lysine + L-Isoleucine + L-Phenylalanine | cytosol | - | - | -
Metabolism (Formation/Degradation) of LysValPhe | 2 H2O + Lysyl-Valyl-Phenylalanine <-> L-Lysine + L-Phenylalanine + L-Valine | cytosol | - | - | -
Metabolism (Formation/Degradation) of ValLeuPhe | 2 H2O + Valyl-Leucyl-Phenylalanine <-> L-Leucine + L-Phenylalanine + L-Valine | cytosol | - | - | -
Metabolism (Formation/Degradation) of ValTrpVal | 2 H2O + Valyl-Tryptophanyl-Valine <-> L-Tryptophan + 2 L-Valine | cytosol | - | - | -
Metabolism (Formation/Degradation) of TrpGlyLeu | L-Tryptophan + Glycylleucine <-> H2O + Tryptophanyl-Glycyl-Leucine | cytosol | - | - | -
Metabolism (Formation/Degradation) of TrpProGly | L-Tryptophan + L-Prolinylglycine <-> H2O + H+ + Tryptophanyl-Prolyl-Glycine | cytosol | - | - | -
Metabolism (Formation/Degradation) of ValVal | H2O + Valyl-Valine <-> 2 L-Valine | cytosol | - | - | -